Transport, periplasmatic in Escherichia coli P0305260 7 (part 3 of 6)
Subsystem of AGORA2 Escherichia coli P0305260 7, a genome-scale metabolic model of Escherichia coli P0305260 7, version 2.01. It holds 1147 reactions.

- ATP [cytosol] + Cu2+ [cytosol] + H2O [cytosol] → ADP [cytosol] + Cu2+ [periplasm] + H+ [cytosol] + phosphate [cytosol]. Copper export via ATPase, periplasmatic, no gene assigned.
- cerivastatin-M1-glucuronide [extracellular space] ⇌ cerivastatin-M1-glucuronide [periplasm]. cerivastatin-M1-glucuronide diffusion extracellular to periplasm, no gene assigned.
- cerivastatin-M1-glucuronide [periplasm] + H+ [periplasm] → cerivastatin-M1-glucuronide [cytosol] + H+ [cytosol]. Glucuronate transport in via proton symport cerivastatin-M1-glucuronide, periplasmatic, no gene assigned.
- cerivastatin-M23-glucuronide [extracellular space] ⇌ cerivastatin-M23-glucuronide [periplasm]. cerivastatin-M23-glucuronide diffusion extracellular to periplasm, no gene assigned.
- cerivastatin-M23-glucuronide [periplasm] + H+ [periplasm] → cerivastatin-M23-glucuronide [cytosol] + H+ [cytosol]. Glucuronate transport in via proton symport cerivastatin-M23-glucuronide, periplasmatic, no gene assigned.
- Cyanate [extracellular space] ⇌ Cyanate [periplasm]. Cyanate diffusion extracellular to periplasm, no gene assigned.
- Cyanate [periplasm] + H+ [periplasm] → Cyanate [cytosol] + H+ [cytosol]. Cyanate transport via proton symport, periplasmatic, no gene assigned.
- Cytidine [extracellular space] ⇌ Cytidine [periplasm]. Cytidine diffusion extracellular to periplasm, no gene assigned.
- Cytidine [periplasm] + H+ [periplasm] → Cytidine [cytosol] + H+ [cytosol]. cytidine transport in via proton symport, periplasmatic, no gene assigned.
- Cytidine [periplasm] + Sodium [periplasm] → Cytidine [cytosol] + Sodium [cytosol]. Cytidine Transport in via Sodium Symport, periplasmatic, no gene assigned.
- Clonazepam [extracellular space] ⇌ Clonazepam [periplasm]. Clonazepam diffusion extracellular to periplasm, no gene assigned.
- Deaminated Amiodarone Glucuronide (M14) [extracellular space] ⇌ Deaminated Amiodarone Glucuronide (M14) [periplasm]. Deaminated Amiodarone Glucuronide (M14) diffusion extracellular to periplasm, no gene assigned.
- Deaminated Amiodarone Glucuronide (M14) [periplasm] + H+ [periplasm] → Deaminated Amiodarone Glucuronide (M14) [cytosol] + H+ [cytosol]. Glucuronate transport in via proton symport Deaminated Amiodarone Glucuronide (M14), periplasmatic, no gene assigned.
- Deaminated Amiodarone (M5) [cytosol] → Deaminated Amiodarone (M5) [periplasm]. beta-glucuronidase reaction product export Deaminated Amiodarone (M5), periplasmatic, no gene assigned.
- Deaminated Amiodarone (M5) [extracellular space] ⇌ Deaminated Amiodarone (M5) [periplasm]. Deaminated Amiodarone (M5) diffusion extracellular to periplasm, no gene assigned.
- 2-deoxyadenosine [extracellular space] ⇌ 2-deoxyadenosine [periplasm]. 2-deoxyadenosine diffusion extracellular to periplasm, no gene assigned.
- 2-deoxyadenosine [periplasm] + H+ [periplasm] ⇌ 2-deoxyadenosine [cytosol] + H+ [cytosol]. deoxyadenosine transport in via proton symport reversible, periplasmatic, no gene assigned.
- Diclofenac Acyl Glucuronide [extracellular space] ⇌ Diclofenac Acyl Glucuronide [periplasm]. Diclofenac Acyl Glucuronide diffusion extracellular to periplasm, no gene assigned.
- Diclofenac Acyl Glucuronide [periplasm] + H+ [periplasm] → Diclofenac Acyl Glucuronide [cytosol] + H+ [cytosol]. Glucuronate transport in via proton symport Diclofenac Acyl Glucuronide, periplasmatic, no gene assigned.
- Diclofenac [cytosol] → Diclofenac [periplasm]. beta-glucuronidase reaction product export Diclofenac, periplasmatic, no gene assigned.
- Diclofenac [extracellular space] ⇌ Diclofenac [periplasm]. Diclofenac diffusion extracellular to periplasm, no gene assigned.
- Deoxycytidine [extracellular space] ⇌ Deoxycytidine [periplasm]. Deoxycytidine diffusion extracellular to periplasm, no gene assigned.
- Deoxycytidine [periplasm] + H+ [periplasm] ⇌ Deoxycytidine [cytosol] + H+ [cytosol]. deoxycytidine transport in via proton symport reversible, periplasmatic, no gene assigned.
- Di-N-Desethylamiodarone Glucuronide Conjugate (DDEA_Glc) [extracellular space] ⇌ Di-N-Desethylamiodarone Glucuronide Conjugate (DDEA_Glc) [periplasm]. Di-N-Desethylamiodarone Glucuronide Conjugate (DDEA_Glc)  diffusion extracellular to periplasm, no gene assigned.
- Di-N-Desethylamiodarone Glucuronide Conjugate (DDEA_Glc) [periplasm] + H+ [periplasm] → Di-N-Desethylamiodarone Glucuronide Conjugate (DDEA_Glc) [cytosol] + H+ [cytosol]. Glucuronate transport in via proton symport Di-N-Desethylamiodarone Glucuronide Conjugate (DDEA_Glc), periplasmatic, no gene assigned.
- Di-N-Desethylamiodarone (DDEA) [cytosol] → Di-N-Desethylamiodarone (DDEA) [periplasm]. beta-glucuronidase reaction product export Di-N-Desethylamiodarone (DDEA), periplasmatic, no gene assigned.
- Di-N-Desethylamiodarone (DDEA) [extracellular space] ⇌ Di-N-Desethylamiodarone (DDEA) [periplasm]. Di-N-Desethylamiodarone (DDEA)  diffusion extracellular to periplasm, no gene assigned.
- Desmethylastemozole Glucuronide [extracellular space] ⇌ Desmethylastemozole Glucuronide [periplasm]. Desmethylastemozole Glucuronide diffusion extracellular to periplasm, no gene assigned.
- Desmethylastemozole Glucuronide [periplasm] + H+ [periplasm] → Desmethylastemozole Glucuronide [cytosol] + H+ [cytosol]. Glucuronate transport in via proton symport Desmethylastemozole Glucuronide, periplasmatic, no gene assigned.
- Desmethylastemizole [cytosol] → Desmethylastemizole [periplasm]. beta-glucuronidase reaction product export Desmethylastemizole, periplasmatic, no gene assigned.
- Desmethylastemizole [extracellular space] ⇌ Desmethylastemizole [periplasm]. Desmethylastemizole diffusion extracellular to periplasm, no gene assigned.
- Gemcitabine [extracellular space] ⇌ Gemcitabine [periplasm]. Gemcitabine diffusion extracellular to periplasm, no gene assigned.
- Gemcitabine + H2O + H+ → 2,2-Difluorodeoxyuridine + Ammonium in the periplasm. Cytidine Deaminase (Gemcitabine), periplasmatic, no gene assigned.
- 2,2-Difluorodeoxyuridine [extracellular space] ⇌ 2,2-Difluorodeoxyuridine [periplasm]. 2,2-Difluorodeoxyuridine diffusion extracellular to periplasm, no gene assigned.
- Deoxyguanosine [extracellular space] ⇌ Deoxyguanosine [periplasm]. Deoxyguanosine diffusion extracellular to periplasm, no gene assigned.
- Deoxyguanosine [periplasm] + H+ [periplasm] → Deoxyguanosine [cytosol] + H+ [cytosol]. deoxyguanosine transport in via proton symport, periplasmatic, no gene assigned.
- 5,6-Dihydro-5-fluorouracil [extracellular space] ⇌ 5,6-Dihydro-5-fluorouracil [periplasm]. 5,6-Dihydro-5-fluorouracil diffusion extracellular to periplasm, no gene assigned.
- 5,6-Dihydro-5-fluorouracil [periplasm] ⇌ 5,6-Dihydro-5-fluorouracil [cytosol]. 5,6-Dihydro 5-Fluoro Uracil Transport via Faciliated Diffusion, periplasmatic, no gene assigned.
- 2,3-dihydroxicinnamic acid [extracellular space] ⇌ 2,3-dihydroxicinnamic acid [periplasm]. 2,3-dihydroxicinnamic acid diffusion extracellular to periplasm, no gene assigned.
- 2,3-dihydroxicinnamic acid [periplasm] + H+ [periplasm] ⇌ 2,3-dihydroxicinnamic acid [cytosol] + H+ [cytosol]. 2,3-dihydroxicinnamic acid transport in via proton symport reversible, periplasmatic, no gene assigned.
- 3-(2,3-Dihydroxyphenyl)propanoate [extracellular space] ⇌ 3-(2,3-Dihydroxyphenyl)propanoate [periplasm]. 3-(2,3-Dihydroxyphenyl)propanoate diffusion extracellular to periplasm, no gene assigned.
- 3-(2,3-Dihydroxyphenyl)propanoate [periplasm] + H+ [periplasm] ⇌ 3-(2,3-Dihydroxyphenyl)propanoate [cytosol] + H+ [cytosol]. 3-(2,3-Dihydroxyphenyl)propanoate transport in via proton symport reversible, periplasmatic, no gene assigned.
- Digoxin 16-Glucuronide [extracellular space] ⇌ Digoxin 16-Glucuronide [periplasm]. Digoxin 16-Glucuronide diffusion extracellular to periplasm, no gene assigned.
- Digoxin 16-Glucuronide [periplasm] + H+ [periplasm] → Digoxin 16-Glucuronide [cytosol] + H+ [cytosol]. Glucuronate transport in via proton symport Digoxin 16-Glucuronide, periplasmatic, no gene assigned.
- Digoxin [cytosol] → Digoxin [periplasm]. beta-glucuronidase reaction product export Digoxin, periplasmatic, no gene assigned.
- Digoxin [extracellular space] ⇌ Digoxin [periplasm]. Digoxin diffusion extracellular to periplasm, no gene assigned.
- Deoxyinosine [extracellular space] ⇌ Deoxyinosine [periplasm]. Deoxyinosine diffusion extracellular to periplasm, no gene assigned.
- Deoxyinosine [periplasm] + H+ [periplasm] → Deoxyinosine [cytosol] + H+ [cytosol]. deoxyinosine transport in via proton symport, periplasmatic, no gene assigned.
- Deleobuvir Glucuronide [extracellular space] ⇌ Deleobuvir Glucuronide [periplasm]. Deleobuvir Glucuronide diffusion extracellular to periplasm, no gene assigned.
- Deleobuvir Glucuronide [periplasm] + H+ [periplasm] → Deleobuvir Glucuronide [cytosol] + H+ [cytosol]. Glucuronate transport in via proton symport Deleobuvir Glucuronide, periplasmatic, no gene assigned.
- Deleobuvir [cytosol] → Deleobuvir [periplasm]. beta-glucuronidase reaction product export Deleobuvir, periplasmatic, no gene assigned.
- Deleobuvir [extracellular space] ⇌ Deleobuvir [periplasm]. Deleobuvir diffusion extracellular to periplasm, no gene assigned.
- Dimethylamine [extracellular space] ⇌ Dimethylamine [periplasm]. Dimethylamine diffusion extracellular to periplasm, no gene assigned.
- Dimethylamine [periplasm] + H+ [periplasm] ⇌ Dimethylamine [cytosol] + H+ [cytosol]. Dimethylamine transport via proton symport, reversible, periplasmatic, no gene assigned.
- Dimethyl sulfoxide [extracellular space] ⇌ Dimethyl sulfoxide [periplasm]. Dimethyl sulfoxide diffusion extracellular to periplasm, no gene assigned.
- Dimethyl sulfide [extracellular space] ⇌ Dimethyl sulfide [periplasm]. Dimethyl sulfide diffusion extracellular to periplasm, no gene assigned.
- 5-O-Desmethyl Donepezil [cytosol] → 5-O-Desmethyl Donepezil [periplasm]. beta-glucuronidase reaction product export 5-O-Desmethyl Donepezil, periplasmatic, no gene assigned.
- 5-O-Desmethyl Donepezil [extracellular space] ⇌ 5-O-Desmethyl Donepezil [periplasm]. 5-O-Desmethyl Donepezil diffusion extracellular to periplasm, no gene assigned.
- 6-O-Desmethyldonepezil [cytosol] → 6-O-Desmethyldonepezil [periplasm]. beta-glucuronidase reaction product export 6-O-Desmethyldonepezil, periplasmatic, no gene assigned.
- 6-O-Desmethyldonepezil [extracellular space] ⇌ 6-O-Desmethyldonepezil [periplasm]. 6-O-Desmethyldonepezil diffusion extracellular to periplasm, no gene assigned.
- Donepezil Metabolite M11 [extracellular space] ⇌ Donepezil Metabolite M11 [periplasm]. Donepezil Metabolite M11 diffusion extracellular to periplasm, no gene assigned.
- Donepezil Metabolite M11 [periplasm] + H+ [periplasm] → Donepezil Metabolite M11 [cytosol] + H+ [cytosol]. Glucuronate transport in via proton symport Donepezil Metabolite M11, periplasmatic, no gene assigned.
- Donepezil Metabolite M12 [extracellular space] ⇌ Donepezil Metabolite M12 [periplasm]. Donepezil Metabolite M12 diffusion extracellular to periplasm, no gene assigned.
- Donepezil Metabolite M12 [periplasm] + H+ [periplasm] → Donepezil Metabolite M12 [cytosol] + H+ [cytosol]. Glucuronate transport in via proton symport Donepezil Metabolite M12, periplasmatic, no gene assigned.
- Donepezil Metabolite M13 [extracellular space] ⇌ Donepezil Metabolite M13 [periplasm]. Donepezil Metabolite M13 diffusion extracellular to periplasm, no gene assigned.
- Donepezil Metabolite M13 [periplasm] + H+ [periplasm] → Donepezil Metabolite M13 [cytosol] + H+ [cytosol]. Glucuronate transport in via proton symport Donepezil Metabolite M13, periplasmatic, no gene assigned.
- Donepezil Metabolite M14 [extracellular space] ⇌ Donepezil Metabolite M14 [periplasm]. Donepezil Metabolite M14 diffusion extracellular to periplasm, no gene assigned.
- Donepezil Metabolite M14 [periplasm] + H+ [periplasm] → Donepezil Metabolite M14 [cytosol] + H+ [cytosol]. Glucuronate transport in via proton symport Donepezil Metabolite M14, periplasmatic, no gene assigned.
- Donepezil Metabolite M9 [cytosol] → Donepezil Metabolite M9 [periplasm]. beta-glucuronidase reaction product export Donepezil Metabolite M9, periplasmatic, no gene assigned.
- Donepezil Metabolite M9 [extracellular space] ⇌ Donepezil Metabolite M9 [periplasm]. Donepezil Metabolite M9 diffusion extracellular to periplasm, no gene assigned.
- Etravarine Dihydroxylated Glucuronide [extracellular space] ⇌ Etravarine Dihydroxylated Glucuronide [periplasm]. Etravarine Dihydroxylated Glucuronide diffusion extracellular to periplasm, no gene assigned.
- Etravarine Dihydroxylated Glucuronide [periplasm] + H+ [periplasm] → Etravarine Dihydroxylated Glucuronide [cytosol] + H+ [cytosol]. Glucuronate transport in via proton symport Etravarine Dihydroxylated Glucuronide, periplasmatic, no gene assigned.
- Etravarine Dihydroxylated (M4, M5, M6) [cytosol] → Etravarine Dihydroxylated (M4, M5, M6) [periplasm]. beta-glucuronidase reaction product export Etravarine Dihydroxylated (M4  M5  M6), periplasmatic, no gene assigned.
- Etravarine Dihydroxylated (M4, M5, M6) [extracellular space] ⇌ Etravarine Dihydroxylated (M4, M5, M6) [periplasm]. Etravarine Dihydroxylated (M4, M5, M6) diffusion extracellular to periplasm, no gene assigned.
- Dihydroxyvoriconazole Glucuronide [extracellular space] ⇌ Dihydroxyvoriconazole Glucuronide [periplasm]. Dihydroxyvoriconazole Glucuronide diffusion extracellular to periplasm, no gene assigned.
- Dihydroxyvoriconazole Glucuronide [periplasm] + H+ [periplasm] → Dihydroxyvoriconazole Glucuronide [cytosol] + H+ [cytosol]. Glucuronate transport in via proton symport Dihydroxyvoriconazole Glucuronide, periplasmatic, no gene assigned.
- Dihydroxyvoriconazole [cytosol] → Dihydroxyvoriconazole [periplasm]. beta-glucuronidase reaction product export Dihydroxyvoriconazole, periplasmatic, no gene assigned.
- Dihydroxyvoriconazole [extracellular space] ⇌ Dihydroxyvoriconazole [periplasm]. Dihydroxyvoriconazole diffusion extracellular to periplasm, no gene assigned.
- 2-deoxy-D-ribose [extracellular space] ⇌ 2-deoxy-D-ribose [periplasm]. 2-deoxy-D-ribose diffusion extracellular to periplasm, no gene assigned.
- ATP [cytosol] + 2-deoxy-D-ribose [periplasm] + H2O [cytosol] → ADP [cytosol] + 2-deoxy-D-ribose [cytosol] + H+ [cytosol] + phosphate [cytosol]. Deoxyribose transport via ABC system, periplasmatic, no gene assigned.
- Deoxyuridine [extracellular space] ⇌ Deoxyuridine [periplasm]. Deoxyuridine diffusion extracellular to periplasm, no gene assigned.
- Deoxyuridine [periplasm] + H+ [periplasm] → Deoxyuridine [cytosol] + H+ [cytosol]. deoxyuridine transport in via proton symport, periplasmatic, no gene assigned.
- Dextrorphan O-Glucuronide [extracellular space] ⇌ Dextrorphan O-Glucuronide [periplasm]. Dextrorphan O-Glucuronide diffusion extracellular to periplasm, no gene assigned.
- Dextrorphan O-Glucuronide [periplasm] + H+ [periplasm] → Dextrorphan O-Glucuronide [cytosol] + H+ [cytosol]. Glucuronate transport in via proton symport Dextrorphan O-Glucuronide, periplasmatic, no gene assigned.
- Dextrorphan [cytosol] → Dextrorphan [periplasm]. beta-glucuronidase reaction product export Dextrorphan, periplasmatic, no gene assigned.
- Dextrorphan [extracellular space] ⇌ Dextrorphan [periplasm]. Dextrorphan diffusion extracellular to periplasm, no gene assigned.
- Efavirenz Glucuronide [extracellular space] ⇌ Efavirenz Glucuronide [periplasm]. Efavirenz Glucuronide diffusion extracellular to periplasm, no gene assigned.
- Efavirenz Glucuronide [periplasm] + H+ [periplasm] → Efavirenz Glucuronide [cytosol] + H+ [cytosol]. Glucuronate transport in via proton symport Efavirenz Glucuronide, periplasmatic, no gene assigned.
- Efavirenz [cytosol] → Efavirenz [periplasm]. beta-glucuronidase reaction product export Efavirenz, periplasmatic, no gene assigned.
- Efavirenz [extracellular space] ⇌ Efavirenz [periplasm]. Efavirenz diffusion extracellular to periplasm, no gene assigned.
- Eltrombopag Glucuronide (M2) [extracellular space] ⇌ Eltrombopag Glucuronide (M2) [periplasm]. Eltrombopag Glucuronide (M2) diffusion extracellular to periplasm, no gene assigned.
- Eltrombopag Glucuronide (M2) [periplasm] + H+ [periplasm] → Eltrombopag Glucuronide (M2) [cytosol] + H+ [cytosol]. Glucuronate transport in via proton symport Eltrombopag Glucuronide (M2), periplasmatic, no gene assigned.
- Eltrombopag M3 (Glucuronide Conjugate) [extracellular space] ⇌ Eltrombopag M3 (Glucuronide Conjugate) [periplasm]. Eltrombopag M3 (Glucuronide Conjugate) diffusion extracellular to periplasm, no gene assigned.
- Eltrombopag M3 (Glucuronide Conjugate) [periplasm] + H+ [periplasm] → Eltrombopag M3 (Glucuronide Conjugate) [cytosol] + H+ [cytosol]. Glucuronate transport in via proton symport Eltrombopag M3 (Glucuronide Conjugate), periplasmatic, no gene assigned.
- Eltrombopag M4 (Glucuronide Conjugate) [extracellular space] ⇌ Eltrombopag M4 (Glucuronide Conjugate) [periplasm]. Eltrombopag M4 (Glucuronide Conjugate) diffusion extracellular to periplasm, no gene assigned.
- Eltrombopag M4 (Glucuronide Conjugate) [periplasm] + H+ [periplasm] → Eltrombopag M4 (Glucuronide Conjugate) [cytosol] + H+ [cytosol]. Glucuronate transport in via proton symport Eltrombopag M4 (Glucuronide Conjugate), periplasmatic, no gene assigned.
- Eltrombopag [cytosol] → Eltrombopag [periplasm]. beta-glucuronidase reaction product export Eltrombopag, periplasmatic, no gene assigned.
- Eltrombopag [extracellular space] ⇌ Eltrombopag [periplasm]. Eltrombopag diffusion extracellular to periplasm, no gene assigned.
- 17beta-estradiol 3-glucosiduronic acid [extracellular space] ⇌ 17beta-estradiol 3-glucosiduronic acid [periplasm]. 17beta-estradiol 3-glucosiduronic acid diffusion extracellular to periplasm, no gene assigned.
- 17beta-estradiol 3-glucosiduronic acid [periplasm] + H+ [periplasm] → 17beta-estradiol 3-glucosiduronic acid [cytosol] + H+ [cytosol]. Glucuronate transport in via proton symport estradiol-17-glucuronide, periplasmatic, no gene assigned.
- Estradiol c [cytosol] → Estradiol c [periplasm]. beta-glucuronidase reaction product export estradiol, periplasmatic, no gene assigned.
- Estradiol c [extracellular space] ⇌ Estradiol c [periplasm]. estradiol diffusion extracellular to periplasm, no gene assigned.
- 16-Glucuronide-estriol [extracellular space] ⇌ 16-Glucuronide-estriol [periplasm]. 16-Glucuronide-estriol diffusion extracellular to periplasm, no gene assigned.
- 16-Glucuronide-estriol [periplasm] + H+ [periplasm] → 16-Glucuronide-estriol [cytosol] + H+ [cytosol]. Glucuronate transport in via proton symport estriol-16-glucuronide, periplasmatic, no gene assigned.
- Estriol c [cytosol] → Estriol c [periplasm]. beta-glucuronidase reaction product export estriol, periplasmatic, no gene assigned.
- Estriol c [extracellular space] ⇌ Estriol c [periplasm]. estriol diffusion extracellular to periplasm, no gene assigned.
- estrone 3-glucosiduronic acid [extracellular space] ⇌ estrone 3-glucosiduronic acid [periplasm]. estrone 3-glucosiduronic acid diffusion extracellular to periplasm, no gene assigned.
- estrone 3-glucosiduronic acid [periplasm] + H+ [periplasm] → estrone 3-glucosiduronic acid [cytosol] + H+ [cytosol]. Glucuronate transport in via proton symport Estrone-3-glucuronide, periplasmatic, no gene assigned.
- Estrone cytosol [extracellular space] ⇌ Estrone cytosol [periplasm]. estrone diffusion extracellular to periplasm, no gene assigned.
- Estrone cytosol [cytosol] → Estrone cytosol [periplasm]. beta-glucuronidase reaction product export estrone, periplasmatic, no gene assigned.
- Ethanolamine [extracellular space] ⇌ Ethanolamine [periplasm]. etha[c] diffusion extracellular to periplasm, no gene assigned.
- Ethanolamine [periplasm] + H+ [periplasm] → Ethanolamine [cytosol] + H+ [cytosol]. Ethanolamine transport in via proton symport, periplasmatic, no gene assigned.
- ethanesulfonate [extracellular space] ⇌ ethanesulfonate [periplasm]. ethanesulfonate diffusion extracellular to periplasm, no gene assigned.
- ATP [cytosol] + ethanesulfonate [periplasm] + H2O [cytosol] → ADP [cytosol] + ethanesulfonate [cytosol] + H+ [cytosol] + phosphate [cytosol]. ethanesulfonate transport via ABC system, periplasmatic, no gene assigned.
- Ethanol [extracellular space] ⇌ Ethanol [periplasm]. ethanol diffusion extracellular to periplasm, no gene assigned.
- Ethanol [periplasm] + H+ [periplasm] ⇌ Ethanol [cytosol] + H+ [cytosol]. ethanol reversible transport via proton symport, periplasmatic, no gene assigned.
- Ezetimibe Glucuronide [extracellular space] ⇌ Ezetimibe Glucuronide [periplasm]. Ezetimibe Glucuronide diffusion extracellular to periplasm, no gene assigned.
- Ezetimibe Glucuronide [periplasm] + H+ [periplasm] → Ezetimibe Glucuronide [cytosol] + H+ [cytosol]. Glucuronate transport in via proton symport Ezetimibe Glucuronide, periplasmatic, no gene assigned.
- Ezetimibe [cytosol] → Ezetimibe [periplasm]. beta-glucuronidase reaction product export Ezetimibe, periplasmatic, no gene assigned.
- Ezetimibe [extracellular space] ⇌ Ezetimibe [periplasm]. Ezetimibe diffusion extracellular to periplasm, no gene assigned.
- formaldehyde [extracellular space] ⇌ formaldehyde [periplasm]. formaldehyde diffusion extracellular to periplasm, no gene assigned.
- formaldehyde [periplasm] ⇌ formaldehyde [cytosol]. Free Diffusion, periplasmatic, no gene assigned.
- 5-Fluorocytosine [extracellular space] ⇌ 5-Fluorocytosine [periplasm]. 5-Fluorocytosine diffusion extracellular to periplasm, no gene assigned.
- 5-Fluorocytosine [periplasm] ⇌ 5-Fluorocytosine [cytosol]. 5-fluorocytosine transport via Faciliated Diffusion, periplasmatic, no gene assigned.
- Fe2+ [extracellular space] ⇌ Fe2+ [periplasm]. Fe2+ diffusion extracellular to periplasm, no gene assigned.
- ATP [cytosol] + Fe2+ [periplasm] + H2O [cytosol] → ADP [cytosol] + Fe2+ [cytosol] + H+ [cytosol] + phosphate [cytosol]. iron (II) transport via ABC system, periplasmatic, no gene assigned.
- Fe3+ [extracellular space] ⇌ Fe3+ [periplasm]. Fe3+ diffusion extracellular to periplasm, no gene assigned.
- ATP [cytosol] + Fe3+ [periplasm] + H2O [cytosol] → ADP [cytosol] + Fe3+ [cytosol] + H+ [cytosol] + phosphate [cytosol]. iron (III) transport via ABC system, periplasmatic (EC 3.6.3.30), no gene assigned.
- Fe3+ [periplasm] → Fe3+ [cytosol]. iron III transport, periplasmatic, no gene assigned.
- Ferrichrome [extracellular space] ⇌ Ferrichrome [periplasm]. Ferrichrome diffusion extracellular to periplasm, no gene assigned.
- ATP [cytosol] + Ferrichrome [periplasm] + H2O [cytosol] → ADP [cytosol] + Ferrichrome [cytosol] + H+ [cytosol] + phosphate [cytosol]. Ferrichrome transport via ABC module, periplasmatic (EC 3.6.3.34), no gene assigned.
- Folate [cytosol] → Folate [periplasm]. Folate secretion, periplasmatic, no gene assigned.
- Folate [extracellular space] ⇌ Folate [periplasm]. Folate diffusion extracellular to periplasm, no gene assigned.
- Formate [extracellular space] ⇌ Formate [periplasm]. Formate diffusion extracellular to periplasm, no gene assigned.
- Formate [periplasm] + H+ [periplasm] ⇌ Formate [cytosol] + H+ [cytosol]. formate transport in via proton symport, periplasmatic, no gene assigned.
- D-Fructuronate [extracellular space] ⇌ D-Fructuronate [periplasm]. D-Fructuronate diffusion extracellular to periplasm, no gene assigned.
- D-Fructuronate [periplasm] + H+ [periplasm] ⇌ D-Fructuronate [cytosol] + H+ [cytosol]. D-fructuronate transport via proton symport, reversible, periplasmatic, no gene assigned.
- D-Fructose [extracellular space] ⇌ D-Fructose [periplasm]. D-Fructose diffusion extracellular to periplasm, no gene assigned.
- D-Fructose [periplasm] + Phosphoenolpyruvate [cytosol] → D-Fructose 1-phosphate [cytosol] + Pyruvate [cytosol]. D-fructose transport via PEP:Pyr PTS, periplasmatic, no gene assigned.
- L-Fucose 1-phosphate [extracellular space] ⇌ L-Fucose 1-phosphate [periplasm]. L-Fucose 1-phosphate diffusion extracellular to periplasm, no gene assigned.
- L-Fucose 1-phosphate [periplasm] + 2 phosphate [cytosol] ⇌ L-Fucose 1-phosphate [cytosol] + 2 phosphate [periplasm]. Fucose 1-phosphate transport via phosphate antiport, periplasmatic, no gene assigned.
- Fumarate [extracellular space] ⇌ Fumarate [periplasm]. Fumarate diffusion extracellular to periplasm, no gene assigned.
- Fumarate [periplasm] + 2 H+ [periplasm] → Fumarate [cytosol] + 2 H+ [cytosol]. Fumarate transport via proton symport (2 H), periplasmatic, no gene assigned.
- Fumarate [cytosol] ⇌ Fumarate [periplasm]. Fumarate transport via diffusion, periplasmatic, no gene assigned.
- Fumarate [periplasm] + H+ [periplasm] → Fumarate [cytosol] + H+ [cytosol]. fumarate irreversible transport via symport, periplasmatic, no gene assigned.
- fluvstatin-glucuronide [extracellular space] ⇌ fluvstatin-glucuronide [periplasm]. fluvstatin-glucuronide diffusion extracellular to periplasm, no gene assigned.
- fluvstatin-glucuronide [periplasm] + H+ [periplasm] → fluvstatin-glucuronide [cytosol] + H+ [cytosol]. Glucuronate transport in via proton symport fluvstatin-glucuronide, periplasmatic, no gene assigned.
- des-isopropyl-dihydro-fluvastatin-tetranor-glucuronide [extracellular space] ⇌ des-isopropyl-dihydro-fluvastatin-tetranor-glucuronide [periplasm]. des-isopropyl-dihydro-fluvastatin-tetranor-glucuronide diffusion extracellular to periplasm, no gene assigned.
- des-isopropyl-dihydro-fluvastatin-tetranor-glucuronide [periplasm] + H+ [periplasm] → des-isopropyl-dihydro-fluvastatin-tetranor-glucuronide [cytosol] + H+ [cytosol]. Glucuronate transport in via proton symport des-isopropyl-dihydro-fluvastatin-tetranor-glucuronide, periplasmatic, no gene assigned.
- des-isopropyl-dihydro-fluvastatin-tetranor [cytosol] → des-isopropyl-dihydro-fluvastatin-tetranor [periplasm]. beta-glucuronidase reaction product export des-isopropyl-dihydro-fluvastatin-tetranor, periplasmatic, no gene assigned.
- des-isopropyl-dihydro-fluvastatin-tetranor [extracellular space] ⇌ des-isopropyl-dihydro-fluvastatin-tetranor [periplasm]. des-isopropyl-dihydro-fluvastatin-tetranor diffusion extracellular to periplasm, no gene assigned.
- fluvastatin [cytosol] → fluvastatin [periplasm]. beta-glucuronidase reaction product export fluvastatin, periplasmatic, no gene assigned.
- fluvastatin [extracellular space] ⇌ fluvastatin [periplasm]. fluvastatin diffusion extracellular to periplasm, no gene assigned.
- D-Glucose 6-phosphate [extracellular space] ⇌ D-Glucose 6-phosphate [periplasm]. D-Glucose 6-phosphate diffusion extracellular to periplasm, no gene assigned.
- D-Glucose 6-phosphate [periplasm] + 2 phosphate [cytosol] → D-Glucose 6-phosphate [cytosol] + 2 phosphate [periplasm]. Glucose-6-phosphate transport via phosphate antiport, periplasmatic, no gene assigned.
- D-Galactonate [extracellular space] ⇌ D-Galactonate [periplasm]. D-Galactonate diffusion extracellular to periplasm, no gene assigned.
- D-Galactonate [periplasm] + H+ [periplasm] ⇌ D-Galactonate [cytosol] + H+ [cytosol]. D-galactonate transport via proton symport, reversible, periplasmatic, no gene assigned.
- D-Galactarate [extracellular space] ⇌ D-Galactarate [periplasm]. D-Galactarate diffusion extracellular to periplasm, no gene assigned.
- D-Galactarate [periplasm] + H+ [periplasm] ⇌ D-Galactarate [cytosol] + H+ [cytosol]. galactarate transport in via proton symport, periplasmatic, no gene assigned.
- galactitol [extracellular space] ⇌ galactitol [periplasm]. galactitol diffusion extracellular to periplasm, no gene assigned.
- galactitol [periplasm] + Phosphoenolpyruvate [cytosol] → Galactitol 1-phosphate [cytosol] + Pyruvate [cytosol]. Galactitol transport via PEP:Pyr PTS, periplasmatic, no gene assigned.
- D-Galacturonate [cytosol] + H+ [cytosol] ⇌ D-Galacturonate [periplasm] + H+ [periplasm]. galacturonate transport in via proton symport, periplasmatic, no gene assigned.
- D-Galacturonate [extracellular space] ⇌ D-Galacturonate [periplasm]. D-Galacturonate diffusion extracellular to periplasm, no gene assigned.
- D-Galactose [extracellular space] ⇌ D-Galactose [periplasm]. D-Galactose diffusion extracellular to periplasm, no gene assigned.
- ATP [cytosol] + D-Galactose [periplasm] + H2O [cytosol] → ADP [cytosol] + D-Galactose [cytosol] + H+ [cytosol] + phosphate [cytosol]. D-galactose transport via ABC system, periplasmatic (EC 3.6.3.17), no gene assigned.
- D-Galactose [periplasm] ⇌ D-Galactose [cytosol]. Galactose Transport (Uniport), periplasmatic, no gene assigned.
- D-Galactose [periplasm] + 2 H+ [periplasm] → D-Galactose [cytosol] + 2 H+ [cytosol]. D-Galactose Transport via Proton Symport, periplasmatic, no gene assigned.
- D-Glucosamine [extracellular space] ⇌ D-Glucosamine [periplasm]. D-Glucosamine diffusion extracellular to periplasm, no gene assigned.
- D-Glucosamine [periplasm] + Phosphoenolpyruvate [cytosol] → D-Glucosamine 6-phosphate [cytosol] + Pyruvate [cytosol]. D-glucosamine transport via PEP:Pyr PTS, periplasmatic, no gene assigned.
- gamma-butyrobetaine [cytosol] → gamma-butyrobetaine [periplasm]. gamma-butyrobetaine transport, periplasmatic, no gene assigned.
- glucuronide-conjugate of 3-methoxy-acetaminophen [extracellular space] ⇌ glucuronide-conjugate of 3-methoxy-acetaminophen [periplasm]. glucuronide-conjugate of 3-methoxy-acetaminophen diffusion extracellular to periplasm, no gene assigned.
- glucuronide-conjugate of 3-methoxy-acetaminophen [periplasm] + H+ [periplasm] → glucuronide-conjugate of 3-methoxy-acetaminophen [cytosol] + H+ [cytosol]. Glucuronate transport in via proton symport glucuronide-conjugate of 3-methoxy-acetaminophen, periplasmatic, no gene assigned.
- D-gluconate [extracellular space] ⇌ D-gluconate [periplasm]. D-gluconate diffusion extracellular to periplasm, no gene assigned.
- D-gluconate [periplasm] + H+ [periplasm] ⇌ D-gluconate [cytosol] + H+ [cytosol]. D-gluconate transport via proton symport, reversible, periplasmatic, no gene assigned.
- D-glucarate(2-) [extracellular space] ⇌ D-glucarate(2-) [periplasm]. D-glucarate(2-) diffusion extracellular to periplasm, no gene assigned.
- D-glucarate(2-) [periplasm] + H+ [periplasm] ⇌ D-glucarate(2-) [cytosol] + H+ [cytosol]. glucarate transport in via proton symport, periplasmatic, no gene assigned.
- D-glucuronate [extracellular space] ⇌ D-glucuronate [periplasm]. D-glucuronate diffusion extracellular to periplasm, no gene assigned.
- D-glucuronate [periplasm] + H+ [periplasm] ⇌ D-glucuronate [cytosol] + H+ [cytosol]. glucuronate transport in via proton symport, periplasmatic, no gene assigned.
- D-glucose [extracellular space] ⇌ D-glucose [periplasm]. D-glucose diffusion extracellular to periplasm, no gene assigned.
- ATP [cytosol] + D-glucose [periplasm] + H2O [cytosol] → ADP [cytosol] + D-glucose [cytosol] + H+ [cytosol] + phosphate [cytosol]. D-glucose transport via ABC system, periplasmatic (EC 3.6.3.17), no gene assigned.
- D-glucose [periplasm] + Phosphoenolpyruvate [cytosol] → D-Glucose 6-phosphate [cytosol] + Pyruvate [cytosol]. D-glucose transport via PEP:Pyr PTS, periplasmatic, no gene assigned.
- L-glutamine [extracellular space] ⇌ L-glutamine [periplasm]. L-glutamine diffusion extracellular to periplasm, no gene assigned.
- ATP [cytosol] + L-glutamine [periplasm] + H2O [cytosol] → ADP [cytosol] + L-glutamine [cytosol] + H+ [cytosol] + phosphate [cytosol]. L-glutamine transport via ABC system, periplasmatic (EC 3.6.3.21), no gene assigned.
- L-glutamine [periplasm] + H+ [periplasm] ⇌ L-glutamine [cytosol] + H+ [cytosol]. L-glutamine reversible transport via proton symport, periplasmatic, no gene assigned.
- Galantamine Glucuronide [extracellular space] ⇌ Galantamine Glucuronide [periplasm]. Galantamine Glucuronide diffusion extracellular to periplasm, no gene assigned.
- Galantamine Glucuronide [periplasm] + H+ [periplasm] → Galantamine Glucuronide [cytosol] + H+ [cytosol]. Glucuronate transport in via proton symport Galantamine Glucuronide, periplasmatic, no gene assigned.
- Galantamine [cytosol] → Galantamine [periplasm]. beta-glucuronidase reaction product export Galantamine, periplasmatic, no gene assigned.
- Galantamine [extracellular space] ⇌ Galantamine [periplasm]. Galantamine diffusion extracellular to periplasm, no gene assigned.
- L-glutamate [extracellular space] ⇌ L-glutamate [periplasm]. L-glutamate diffusion extracellular to periplasm, no gene assigned.
- ATP [cytosol] + L-glutamate [periplasm] + H2O [cytosol] → ADP [cytosol] + L-glutamate [cytosol] + H+ [cytosol] + phosphate [cytosol]. L-glutamate transport via ABC system, periplasmatic (EC 3.6.3.21), no gene assigned.
- L-glutamate [periplasm] + H+ [periplasm] → L-glutamate [cytosol] + H+ [cytosol]. L-glutamate transport in via proton symport, periplasmatic, no gene assigned.
- L-glutamate [periplasm] + Sodium [periplasm] → L-glutamate [cytosol] + Sodium [cytosol]. Major Facilitator (Mfs) Tcdb:2.A.18.6.3, periplasmatic, no gene assigned.
- Glycyl-L-asparagine [extracellular space] ⇌ Glycyl-L-asparagine [periplasm]. Glycyl-L-asparagine diffusion extracellular to periplasm, no gene assigned.
- ATP [cytosol] + Glycyl-L-asparagine [periplasm] + H2O [cytosol] → ADP [cytosol] + Glycyl-L-asparagine [cytosol] + H+ [cytosol] + phosphate [cytosol]. Glycyl-L-asparagine transport via ABC system, periplasmatic, no gene assigned.
- Glycyl-L-aspartate [extracellular space] ⇌ Glycyl-L-aspartate [periplasm]. Glycyl-L-aspartate diffusion extracellular to periplasm, no gene assigned.
- ATP [cytosol] + Glycyl-L-aspartate [periplasm] + H2O [cytosol] → ADP [cytosol] + Glycyl-L-aspartate [cytosol] + H+ [cytosol] + phosphate [cytosol]. Glycyl-L-aspartate transport via ABC system, periplasmatic, no gene assigned.